One subsystem of Core_model_1_0_0_alpha (Subasree514/Flux_Simulations), a genome-scale metabolic model of an organism or community that the file does not name: 11 reactions.

1. ATPPHOSPHORIBOSYLTRANS-RXN:NIL, EC 2.4.2.17
   PRPP + ATP -> PPi + PHOSPHORIBOSYL-ATP  (plastid)

2. HISTPRATPHYD-RXN:Phosphoribosyl-ATP pyrophosphatase, EC 3.6.1.31
   H2O + PHOSPHORIBOSYL-ATP -> PPi + H+ + PHOSPHORIBOSYL-AMP  (plastid)

3. HISTCYCLOHYD-RXN:Phosphoribosyl-AMP cyclohydrolase, EC 3.5.4.19
   PHOSPHORIBOSYL-AMP + H2O -> PHOSPHORIBOSYL-FORMIMINO-AICAR-P  (plastid)

4. PRIBFAICARPISOM-RXN:N-(5'-phospho-D-ribosylformimino)-5-amino-1-(5''-phosphoribosyl)-4- imidazole carboxamide isomerase, EC 5.3.1.16
   PHOSPHORIBOSYL-FORMIMINO-AICAR-P -> PHOSPHORIBULOSYL-FORMIMINO-AICAR-P  (plastid)

5. GLUTAMIDOTRANS-RXN:NIL, EC 2.4.2.-
   PHOSPHORIBULOSYL-FORMIMINO-AICAR-P + L-Glutamine -> H+ + AICAR + D-ERYTHRO-IMIDAZOLE-GLYCEROL-P + L-Glutamate  (plastid)

6. IMIDPHOSDEHYD-RXN:Imidazoleglycerol-phosphate dehydratase, EC 4.2.1.19
   D-ERYTHRO-IMIDAZOLE-GLYCEROL-P -> IMIDAZOLE-ACETOL-P + H2O  (plastid)

7. HISTAMINOTRANS-RXN:Histidinol-phosphate aminotransferase, EC 2.6.1.9
   L-Glutamate + IMIDAZOLE-ACETOL-P -> 2-KETOGLUTARATE + L-HISTIDINOL-P  (plastid)

8. HISTIDPHOS-RXN:Histidinol-phosphatase, EC 3.1.3.15
   L-HISTIDINOL-P + H2O -> L-Histidinol + Pi  (plastid)

9. HISTOLDEHYD-RXN:Histidinol dehydrogenase, EC 1.1.1.23
   NAD + L-Histidinol -> H+ + L-Histidinal + NADH  (plastid)

10. HISTALDEHYD-RXN:Histidinol dehydrogenase, EC 1.1.1.23
   H2O + L-Histidinal + NAD -> 2 H+ + NADH + L-Histidine  (plastid)

11. RXN-8001:NIL, EC 1.1.1.23
   H2O + 2 NAD + L-Histidinol -> 2 NADH + 3 H+ + L-Histidine  (plastid)

Subsystem: L-histidine biosynthesis